Genome-scale metabolic model of Rhodotorula toruloides (SysBioChalmers/MESBcourse): Reactions with no subsystem (part 6 of 9)
Organism: Rhodotorula toruloides NP11
1643 reactions and 320 genes.

reaction | equation | compartment | EC | gene rule | PMID
1-phosphatidyl-1D-myo-inositol 4,5-bisphosphate (1-16:0, 2-18:2) transport, cell envelope-ER membrane | 1-phosphatidyl-1D-myo-inositol 4,5-bisphosphate (1-16:0, 2-18:2) [cell envelope] <-> 1-phosphatidyl-1D-myo-inositol 4,5-bisphosphate (1-16:0, 2-18:2) [endoplasmic reticulum membrane] | several | - | - | -
PS synthase (1-16:0, 2-18:2), ER membrane | CDP-diacylglycerol (1-16:0, 2-18:2) + L-serine -> phosphatidyl-L-serine (1-16:0, 2-18:2) + H+ + CMP | endoplasmic reticulum membrane | - | RHTO_00574 | -
phosphatidyl-L-serine (1-16:0, 2-18:2) transport, ER membrane-cell envelope | phosphatidyl-L-serine (1-16:0, 2-18:2) [endoplasmic reticulum membrane] <-> phosphatidyl-L-serine (1-16:0, 2-18:2) [cell envelope] | several | - | - | -
PS phospholipase B (1-16:0, 2-18:2), cell envelope | phosphatidyl-L-serine (1-16:0, 2-18:2) + H2O -> linoleate + H+ + 1-acylglycerophosphoserine (16:0) | cell envelope | - | RHTO_04785 | -
phosphatidyl-L-serine (1-16:0, 2-18:2) transport, ER membrane-mitochondrial membrane | phosphatidyl-L-serine (1-16:0, 2-18:2) [endoplasmic reticulum membrane] <-> phosphatidyl-L-serine (1-16:0, 2-18:2) [mitochondrial membrane] | several | - | - | -
PS decarboxylase (1-16:0, 2-18:2), mitochondrial membrane | phosphatidyl-L-serine (1-16:0, 2-18:2) + H+ -> phosphatidylethanolamine (1-16:0, 2-18:2) + carbon dioxide | mitochondrial membrane | - | RHTO_07994 | -
phosphatidyl-L-serine (1-16:0, 2-18:2) transport, ER membrane-vacuolar membrane | phosphatidyl-L-serine (1-16:0, 2-18:2) [endoplasmic reticulum membrane] <-> phosphatidyl-L-serine (1-16:0, 2-18:2) [vacuolar membrane] | several | - | - | -
PS decarboxylase (1-16:0, 2-18:2), vacuolar membrane | phosphatidyl-L-serine (1-16:0, 2-18:2) + H+ -> phosphatidylethanolamine (1-16:0, 2-18:2) + carbon dioxide | vacuolar membrane | - | RHTO_01587 or RHTO_03399 | -
phosphatidyl-L-serine (1-16:0, 2-18:2) [endoplasmic reticulum membrane] SLIME rxn | phosphatidyl-L-serine (1-16:0, 2-18:2) [endoplasmic reticulum membrane] -> 0.28044 C18:2 chain [cytoplasm] + 0.75998 phosphatidyl-L-serine backbone [endoplasmic reticulum membrane] + 0.25642 C16:0 chain [cytoplasm] | several | - | - | -
phosphatidyl-L-serine (1-18:0, 2-18:1) transport, ER membrane-vacuolar membrane | phosphatidyl-L-serine (1-18:0, 2-18:1) [endoplasmic reticulum membrane] <-> phosphatidyl-L-serine (1-18:0, 2-18:1) [vacuolar membrane] | several | - | - | -
PS decarboxylase (1-18:0, 2-18:1), vacuolar membrane | H+ + phosphatidyl-L-serine (1-18:0, 2-18:1) -> carbon dioxide + phosphatidylethanolamine (1-18:0, 2-18:1) | vacuolar membrane | - | RHTO_01587 or RHTO_03399 | -
phosphatidyl-L-serine (1-18:0, 2-18:1) transport, ER membrane-cell envelope | phosphatidyl-L-serine (1-18:0, 2-18:1) [endoplasmic reticulum membrane] <-> phosphatidyl-L-serine (1-18:0, 2-18:1) [cell envelope] | several | - | - | -
PS phospholipase B (1-18:0, 2-18:1), cell envelope | H2O + phosphatidyl-L-serine (1-18:0, 2-18:1) -> H+ + oleate + 1-acylglycerophosphoserine (18:0) | cell envelope | - | RHTO_04785 | -
phosphatidyl-L-serine (1-18:0, 2-18:1) [endoplasmic reticulum membrane] SLIME rxn | phosphatidyl-L-serine (1-18:0, 2-18:1) [endoplasmic reticulum membrane] -> 0.79006 phosphatidyl-L-serine backbone [endoplasmic reticulum membrane] + 0.28448 C18:0 chain [cytoplasm] + 0.28246 C18:1 chain [cytoplasm] | several | - | - | -
PI synthase (1-18:0, 2-18:1), ER membrane | CDP-diacylglycerol (1-18:0, 2-18:1) + myo-inositol -> H+ + CMP + 1-phosphatidyl-1D-myo-inositol (1-18:0, 2-18:1) | endoplasmic reticulum membrane | - | RHTO_02741 | -
1-phosphatidyl-1D-myo-inositol (1-18:0, 2-18:1) transport, cytoplasm-ER membrane | 1-phosphatidyl-1D-myo-inositol (1-18:0, 2-18:1) [cytoplasm] <-> 1-phosphatidyl-1D-myo-inositol (1-18:0, 2-18:1) [endoplasmic reticulum membrane] | several | - | - | -
1-phosphatidyl-1D-myo-inositol (1-18:0, 2-18:1) transport, ER membrane-Golgi membrane | 1-phosphatidyl-1D-myo-inositol (1-18:0, 2-18:1) [endoplasmic reticulum membrane] <-> 1-phosphatidyl-1D-myo-inositol (1-18:0, 2-18:1) [Golgi membrane] | several | - | - | -
phosphatidylinositol 4-kinase (1-18:0, 2-18:1), Golgi membrane | ATP + 1-phosphatidyl-1D-myo-inositol (1-18:0, 2-18:1) -> H+ + ADP + 1-phosphatidyl-1D-myo-inositol 4-phosphate (1-18:0, 2-18:1) | Golgi membrane | - | (RHTO_04987 and RHTO_02780) or RHTO_03971 | -
PI 4-P phosphatase (1-18:0, 2-18:1), Golgi membrane | H2O + 1-phosphatidyl-1D-myo-inositol 4-phosphate (1-18:0, 2-18:1) -> phosphate + 1-phosphatidyl-1D-myo-inositol (1-18:0, 2-18:1) | Golgi membrane | - | RHTO_03093 or RHTO_06596 | -
IPC synthase (PI (1-18:0, 2-18:1) ceramide-1 (C24)) | ceramide-1 (C24) [Golgi] + 1-phosphatidyl-1D-myo-inositol (1-18:0, 2-18:1) [Golgi membrane] -> inositol-P-ceramide A (C24) [Golgi] + diglyceride (1-18:0, 2-18:1) [Golgi membrane] | several | - | RHTO_02119 and RHTO_06200 | -
IPC synthase (PI (1-18:0, 2-18:1) ceramide-1 (C26)) | ceramide-1 (C26) [Golgi] + 1-phosphatidyl-1D-myo-inositol (1-18:0, 2-18:1) [Golgi membrane] -> inositol-P-ceramide A (C26) [Golgi] + diglyceride (1-18:0, 2-18:1) [Golgi membrane] | several | - | RHTO_02119 and RHTO_06200 | -
1-phosphatidyl-1D-myo-inositol (1-18:0, 2-18:1) transport, ER membrane-vacuolar membrane | 1-phosphatidyl-1D-myo-inositol (1-18:0, 2-18:1) [endoplasmic reticulum membrane] <-> 1-phosphatidyl-1D-myo-inositol (1-18:0, 2-18:1) [vacuolar membrane] | several | - | - | -
phosphatidylinositol 4-kinase (1-18:0, 2-18:1), vacuolar membrane | ATP + 1-phosphatidyl-1D-myo-inositol (1-18:0, 2-18:1) -> H+ + ADP + 1-phosphatidyl-1D-myo-inositol 4-phosphate (1-18:0, 2-18:1) | vacuolar membrane | - | RHTO_02338 | -
phosphatidylinositol 3-kinase (1-18:0, 2-18:1), vacuolar membrane | ATP + 1-phosphatidyl-1D-myo-inositol (1-18:0, 2-18:1) -> H+ + ADP + 1-phosphatidyl-1D-myo-inositol 3-phosphate (1-18:0, 2-18:1) | vacuolar membrane | - | RHTO_00351 and RHTO_02082 | -
PI 3-P 5-kinase (1-18:0, 2-18:1), vacuolar membrane | ATP + 1-phosphatidyl-1D-myo-inositol 3-phosphate (1-18:0, 2-18:1) -> H+ + ADP + 1-phosphatidyl-1D-myo-inositol 3,5-bisphosphate (1-18:0, 2-18:1) | vacuolar membrane | - | RHTO_03528 | -
PI 3,5-P2 phosphatase (1-18:0, 2-18:1), vacuolar membrane | H2O + 1-phosphatidyl-1D-myo-inositol 3,5-bisphosphate (1-18:0, 2-18:1) -> phosphate + 1-phosphatidyl-1D-myo-inositol 3-phosphate (1-18:0, 2-18:1) | vacuolar membrane | - | RHTO_02964 | -
1-phosphatidyl-1D-myo-inositol 3-phosphate (1-18:0, 2-18:1) transport, vacuolar membrane-ER membrane | 1-phosphatidyl-1D-myo-inositol 3-phosphate (1-18:0, 2-18:1) [vacuolar membrane] <-> 1-phosphatidyl-1D-myo-inositol 3-phosphate (1-18:0, 2-18:1) [endoplasmic reticulum membrane] | several | - | - | -
1-phosphatidyl-1D-myo-inositol 3-phosphate (1-18:0, 2-18:1) transport, vacuolar membrane-Golgi membrane | 1-phosphatidyl-1D-myo-inositol 3-phosphate (1-18:0, 2-18:1) [vacuolar membrane] <-> 1-phosphatidyl-1D-myo-inositol 3-phosphate (1-18:0, 2-18:1) [Golgi membrane] | several | - | - | -
PI 3-P phosphatase (1-18:0, 2-18:1), Golgi membrane | H2O + 1-phosphatidyl-1D-myo-inositol 3-phosphate (1-18:0, 2-18:1) -> phosphate + 1-phosphatidyl-1D-myo-inositol (1-18:0, 2-18:1) | Golgi membrane | - | RHTO_02964 | -
1-phosphatidyl-1D-myo-inositol 3,5-bisphosphate (1-18:0, 2-18:1) transport, vacuolar membrane-cytoplasm | 1-phosphatidyl-1D-myo-inositol 3,5-bisphosphate (1-18:0, 2-18:1) [vacuolar membrane] <-> 1-phosphatidyl-1D-myo-inositol 3,5-bisphosphate (1-18:0, 2-18:1) [cytoplasm] | several | - | - | -
1-phosphatidyl-1D-myo-inositol 3,5-bisphosphate (1-18:0, 2-18:1) transport, vacuolar membrane-cell envelope | 1-phosphatidyl-1D-myo-inositol 3,5-bisphosphate (1-18:0, 2-18:1) [vacuolar membrane] <-> 1-phosphatidyl-1D-myo-inositol 3,5-bisphosphate (1-18:0, 2-18:1) [cell envelope] | several | - | - | -
PI 3,5-P2 phosphatase (1-18:0, 2-18:1), cell envelope | H2O + 1-phosphatidyl-1D-myo-inositol 3,5-bisphosphate (1-18:0, 2-18:1) -> phosphate + 1-phosphatidyl-1D-myo-inositol 3-phosphate (1-18:0, 2-18:1) | cell envelope | - | RHTO_02964 | -
PI 3-P phosphatase (1-18:0, 2-18:1), cell envelope | H2O + 1-phosphatidyl-1D-myo-inositol 3-phosphate (1-18:0, 2-18:1) -> 1-phosphatidyl-1D-myo-inositol (1-18:0, 2-18:1) + phosphate | cell envelope | - | RHTO_02964 | -
phosphatidylinositol 4-kinase (1-18:0, 2-18:1), cell envelope | ATP + 1-phosphatidyl-1D-myo-inositol (1-18:0, 2-18:1) -> H+ + ADP + 1-phosphatidyl-1D-myo-inositol 4-phosphate (1-18:0, 2-18:1) | cell envelope | - | RHTO_02338 or RHTO_02780 or RHTO_03971 | -
PI 4-P 5-kinase (1-18:0, 2-18:1), cell envelope | ATP + 1-phosphatidyl-1D-myo-inositol 4-phosphate (1-18:0, 2-18:1) -> H+ + ADP + 1-phosphatidyl-1D-myo-inositol 4,5-bisphosphate (1-18:0, 2-18:1) | cell envelope | - | RHTO_00646 | -
PI 4,5-P2 phosphatase (1-18:0, 2-18:1), cell envelope | 1-phosphatidyl-1D-myo-inositol 4,5-bisphosphate (1-18:0, 2-18:1) + H2O -> 1-phosphatidyl-1D-myo-inositol 4-phosphate (1-18:0, 2-18:1) + phosphate | cell envelope | - | RHTO_02964 | -
PI 4-P phosphatase (1-18:0, 2-18:1), cell envelope | 1-phosphatidyl-1D-myo-inositol 4-phosphate (1-18:0, 2-18:1) + H2O -> 1-phosphatidyl-1D-myo-inositol (1-18:0, 2-18:1) + phosphate | cell envelope | - | RHTO_02964 | -
PI phospholipase B (1-18:0, 2-18:1), cell envelope | 1-phosphatidyl-1D-myo-inositol (1-18:0, 2-18:1) + H2O -> H+ + oleate + 1-acylglycerophosphoinositol (18:0) | cell envelope | - | RHTO_04785 | -
1-phosphatidyl-1D-myo-inositol (1-18:0, 2-18:1) transport, ER membrane-cell envelope | 1-phosphatidyl-1D-myo-inositol (1-18:0, 2-18:1) [endoplasmic reticulum membrane] <-> 1-phosphatidyl-1D-myo-inositol (1-18:0, 2-18:1) [cell envelope] | several | - | - | -
1-phosphatidyl-1D-myo-inositol 4-phosphate (1-18:0, 2-18:1) transport, cell envelope-cytoplasm | 1-phosphatidyl-1D-myo-inositol 4-phosphate (1-18:0, 2-18:1) [cell envelope] <-> 1-phosphatidyl-1D-myo-inositol 4-phosphate (1-18:0, 2-18:1) [cytoplasm] | several | - | - | -
1-phosphatidyl-1D-myo-inositol 4-phosphate (1-18:0, 2-18:1) transport, cell envelope-ER membrane | 1-phosphatidyl-1D-myo-inositol 4-phosphate (1-18:0, 2-18:1) [cell envelope] <-> 1-phosphatidyl-1D-myo-inositol 4-phosphate (1-18:0, 2-18:1) [endoplasmic reticulum membrane] | several | - | - | -
PI 4-P phosphatase (1-18:0, 2-18:1), ER membrane | H2O + 1-phosphatidyl-1D-myo-inositol 4-phosphate (1-18:0, 2-18:1) -> phosphate + 1-phosphatidyl-1D-myo-inositol (1-18:0, 2-18:1) | endoplasmic reticulum membrane | - | RHTO_02964 | -
1-phosphatidyl-1D-myo-inositol (1-18:0, 2-18:1) transport, ER membrane-nucleus | 1-phosphatidyl-1D-myo-inositol (1-18:0, 2-18:1) [endoplasmic reticulum membrane] <-> 1-phosphatidyl-1D-myo-inositol (1-18:0, 2-18:1) [nucleus] | several | - | - | -
phosphatidylinositol 4-kinase (1-18:0, 2-18:1), nucleus | ATP + 1-phosphatidyl-1D-myo-inositol (1-18:0, 2-18:1) -> ADP + H+ + 1-phosphatidyl-1D-myo-inositol 4-phosphate (1-18:0, 2-18:1) | nucleus | - | RHTO_02780 or RHTO_03971 | -
PI 4-P 5-kinase (1-18:0, 2-18:1), nucleus | ATP + 1-phosphatidyl-1D-myo-inositol 4-phosphate (1-18:0, 2-18:1) -> ADP + H+ + 1-phosphatidyl-1D-myo-inositol 4,5-bisphosphate (1-18:0, 2-18:1) | nucleus | - | RHTO_00646 | -
PI 4,5-P2 phospholipase C (1-18:0, 2-18:1), nucleus | H2O + 1-phosphatidyl-1D-myo-inositol 4,5-bisphosphate (1-18:0, 2-18:1) -> 1D-myo-inositol 1,4,5-trisphosphate + H+ + diglyceride (1-18:0, 2-18:1) | nucleus | - | RHTO_03876 | -
1-phosphatidyl-1D-myo-inositol 4,5-bisphosphate (1-18:0, 2-18:1) transport, nucleus-cytoplasm | 1-phosphatidyl-1D-myo-inositol 4,5-bisphosphate (1-18:0, 2-18:1) [nucleus] <-> 1-phosphatidyl-1D-myo-inositol 4,5-bisphosphate (1-18:0, 2-18:1) [cytoplasm] | several | - | - | -
1-phosphatidyl-1D-myo-inositol 4,5-bisphosphate (1-18:0, 2-18:1) transport, cell envelope-cytoplasm | 1-phosphatidyl-1D-myo-inositol 4,5-bisphosphate (1-18:0, 2-18:1) [cell envelope] <-> 1-phosphatidyl-1D-myo-inositol 4,5-bisphosphate (1-18:0, 2-18:1) [cytoplasm] | several | - | - | -
1-phosphatidyl-1D-myo-inositol (1-18:0, 2-18:1) [endoplasmic reticulum membrane] SLIME rxn | 1-phosphatidyl-1D-myo-inositol (1-18:0, 2-18:1) [endoplasmic reticulum membrane] -> 0.86512 1-phosphatidyl-1D-myo-inositol backbone [cytoplasm] + 0.28448 C18:0 chain [cytoplasm] + 0.28246 C18:1 chain [cytoplasm] | several | - | - | -
1-phosphatidyl-1D-myo-inositol 4,5-bisphosphate (1-18:0, 2-18:1) transport, cell envelope-ER membrane | 1-phosphatidyl-1D-myo-inositol 4,5-bisphosphate (1-18:0, 2-18:1) [cell envelope] <-> 1-phosphatidyl-1D-myo-inositol 4,5-bisphosphate (1-18:0, 2-18:1) [endoplasmic reticulum membrane] | several | - | - | -
1-acyl-sn-glycerol 3-phosphate (18:0) transport, ER membrane-vacuolar membrane | 1-acyl-sn-glycerol 3-phosphate (18:0) [endoplasmic reticulum membrane] <-> 1-acyl-sn-glycerol 3-phosphate (18:0) [vacuolar membrane] | several | - | - | -
lysoPA phosphatase (18:0), vacuolar membrane | H2O + 1-acyl-sn-glycerol 3-phosphate (18:0) -> phosphate + 1-monoglyceride (18:0) | vacuolar membrane | - | RHTO_05653 or RHTO_06122 | -
1-monoglyceride (18:0) transport, ER membrane-vacuolar membrane | 1-monoglyceride (18:0) [endoplasmic reticulum membrane] <-> 1-monoglyceride (18:0) [vacuolar membrane] | several | - | - | -
dihydroxyacetone phosphate acyltransferase (18:0), ER membrane | stearoyl-CoA + dihydroxyacetone phosphate -> coenzyme A + acylglycerone phosphate (18:0) | endoplasmic reticulum membrane | - | RHTO_03058 | -
acyl dhap reductase (18:0), ER membrane | H+ + NADPH + acylglycerone phosphate (18:0) -> NADP(+) + 1-acyl-sn-glycerol 3-phosphate (18:0) | endoplasmic reticulum membrane | - | RHTO_03193 | -
NADP(+) transport, cytoplasm-ER membrane | NADP(+) [cytoplasm] <-> NADP(+) [endoplasmic reticulum membrane] | several | - | - | -
diacylglycerol acyltransferase (1-16:0, 2-18:1, 3-18:0), ER membrane | stearoyl-CoA + diglyceride (1-16:0, 2-18:1) -> coenzyme A + triglyceride (1-16:0, 2-18:1, 3-18:0) | endoplasmic reticulum membrane | - | RHTO_00726 or RHTO_01962 | -
TAG (1-16:0, 2-18:1, 3-18:0) transport, ER membrane-lipid particle | triglyceride (1-16:0, 2-18:1, 3-18:0) [endoplasmic reticulum membrane] <-> triglyceride (1-16:0, 2-18:1, 3-18:0) [lipid particle] | several | - | - | -
TAG lipase (1-16:0, 2-18:1, 3-18:0), lipid particle | triglyceride (1-16:0, 2-18:1, 3-18:0) + H2O -> H+ + stearate + diglyceride (1-16:0, 2-18:1) | lipid particle | - | RHTO_00361 | -
diacylglycerol acyltransferase (1-16:0, 2-18:1, 3-16:0), lipid particle | palmitoyl-CoA + diglyceride (1-16:0, 2-18:1) -> coenzyme A + triglyceride (1-16:0, 2-18:1, 3-16:0) | lipid particle | - | RHTO_01962 | -
diacylglycerol acyltransferase (1-16:0, 2-18:1, 3-18:0), lipid particle | stearoyl-CoA + diglyceride (1-16:0, 2-18:1) -> coenzyme A + triglyceride (1-16:0, 2-18:1, 3-18:0) | lipid particle | - | RHTO_01962 | -
diacylglycerol acyltransferase (1-16:0, 2-18:1, 3-18:1), lipid particle | oleoyl-CoA + diglyceride (1-16:0, 2-18:1) -> coenzyme A + triglyceride (1-16:0, 2-18:1, 3-18:1) | lipid particle | - | RHTO_01962 | -
DAG lipase (1-16:0, 2-18:1), lipid particle | diglyceride (1-16:0, 2-18:1) + H2O -> H+ + oleate + 1-monoglyceride (16:0) | lipid particle | - | RHTO_00361 | -
diglyceride (1-16:0, 2-18:1) transport, cytoplasm-lipid particle | diglyceride (1-16:0, 2-18:1) [cytoplasm] <-> diglyceride (1-16:0, 2-18:1) [lipid particle] | several | - | - | -
triglyceride (1-16:0, 2-18:1, 3-18:0) [endoplasmic reticulum membrane] SLIME rxn | triglyceride (1-16:0, 2-18:1, 3-18:0) [endoplasmic reticulum membrane] -> 0.86141 triglyceride backbone [cytoplasm] + 0.25642 C16:0 chain [cytoplasm] + 0.28448 C18:0 chain [cytoplasm] + 0.28246 C18:1 chain [cytoplasm] | several | - | - | -
lysoPI acyltransferase (1-18:0, 2-18:1), ER membrane | stearoyl-CoA + sn-2-acyl-1-lysophosphatidylinositol (18:1) <-> 1-phosphatidyl-1D-myo-inositol (1-18:0, 18:1) + coenzyme A | endoplasmic reticulum membrane | - | RHTO_01519 | -
stearoyl-CoA transport, cytoplasm-ER membrane | stearoyl-CoA [cytoplasm] <-> stearoyl-CoA [endoplasmic reticulum membrane] | several | - | - | -
lysoPI acyltransferase (1-18:0, 2-18:2), ER membrane | sn-2-acyl-1-lysophosphatidylinositol (18:2) + stearoyl-CoA <-> 1-phosphatidyl-1D-myo-inositol (1-18:0, 18:2) + coenzyme A | endoplasmic reticulum membrane | - | RHTO_01519 | -
lysoPI acyltransferase (1-18:0, 2-18:3), ER membrane | sn-2-acyl-1-lysophosphatidylinositol (18:3) + stearoyl-CoA <-> 1-phosphatidyl-1D-myo-inositol (1-18:0, 18:3) + coenzyme A | endoplasmic reticulum membrane | - | RHTO_01519 | -
1-phosphatidyl-1D-myo-inositol 4-phosphate (1-18:0, 2-18:2) transport, cell envelope-cytoplasm | 1-phosphatidyl-1D-myo-inositol 4-phosphate (1-18:0, 2-18:2) [cell envelope] <-> 1-phosphatidyl-1D-myo-inositol 4-phosphate (1-18:0, 2-18:2) [cytoplasm] | several | - | - | -
1-phosphatidyl-1D-myo-inositol 4-phosphate (1-18:0, 2-18:2) transport, cell envelope-ER membrane | 1-phosphatidyl-1D-myo-inositol 4-phosphate (1-18:0, 2-18:2) [cell envelope] <-> 1-phosphatidyl-1D-myo-inositol 4-phosphate (1-18:0, 2-18:2) [endoplasmic reticulum membrane] | several | - | - | -
PI 4-P phosphatase (1-18:0, 2-18:2), ER membrane | 1-phosphatidyl-1D-myo-inositol 4-phosphate (1-18:0, 2-18:2) + H2O -> 1-phosphatidyl-1D-myo-inositol (1-18:0, 2-18:2) + phosphate | endoplasmic reticulum membrane | - | RHTO_02964 | -
1-phosphatidyl-1D-myo-inositol (1-18:0, 2-18:2) transport, ER membrane-Golgi membrane | 1-phosphatidyl-1D-myo-inositol (1-18:0, 2-18:2) [endoplasmic reticulum membrane] <-> 1-phosphatidyl-1D-myo-inositol (1-18:0, 2-18:2) [Golgi membrane] | several | - | - | -
IPC synthase (PI (1-18:0, 2-18:2) ceramide-1 (C24)) | 1-phosphatidyl-1D-myo-inositol (1-18:0, 2-18:2) [Golgi membrane] + ceramide-1 (C24) [Golgi] -> diglyceride (1-18:0, 2-18:2) [Golgi membrane] + inositol-P-ceramide A (C24) [Golgi] | several | - | RHTO_02119 and RHTO_06200 | -
IPC synthase (PI (1-18:0, 2-18:2) ceramide-1 (C26)) | 1-phosphatidyl-1D-myo-inositol (1-18:0, 2-18:2) [Golgi membrane] + ceramide-1 (C26) [Golgi] -> diglyceride (1-18:0, 2-18:2) [Golgi membrane] + inositol-P-ceramide A (C26) [Golgi] | several | - | RHTO_02119 and RHTO_06200 | -
phosphatidylinositol 4-kinase (1-18:0, 2-18:2), Golgi membrane | 1-phosphatidyl-1D-myo-inositol (1-18:0, 2-18:2) + ATP -> 1-phosphatidyl-1D-myo-inositol 4-phosphate (1-18:0, 2-18:2) + H+ + ADP | Golgi membrane | - | (RHTO_04987 and RHTO_02780) or RHTO_03971 | -
PI 4-P phosphatase (1-18:0, 2-18:2), Golgi membrane | 1-phosphatidyl-1D-myo-inositol 4-phosphate (1-18:0, 2-18:2) + H2O -> 1-phosphatidyl-1D-myo-inositol (1-18:0, 2-18:2) + phosphate | Golgi membrane | - | RHTO_03093 or RHTO_06596 | -
1-phosphatidyl-1D-myo-inositol (1-18:0, 2-18:2) transport, ER membrane-nucleus | 1-phosphatidyl-1D-myo-inositol (1-18:0, 2-18:2) [endoplasmic reticulum membrane] <-> 1-phosphatidyl-1D-myo-inositol (1-18:0, 2-18:2) [nucleus] | several | - | - | -
phosphatidylinositol 4-kinase (1-18:0, 2-18:2), nucleus | 1-phosphatidyl-1D-myo-inositol (1-18:0, 2-18:2) + ATP -> 1-phosphatidyl-1D-myo-inositol 4-phosphate (1-18:0, 2-18:2) + ADP + H+ | nucleus | - | RHTO_02780 or RHTO_03971 | -
PI 4-P 5-kinase (1-18:0, 2-18:2), nucleus | 1-phosphatidyl-1D-myo-inositol 4-phosphate (1-18:0, 2-18:2) + ATP -> 1-phosphatidyl-1D-myo-inositol 4,5-bisphosphate (1-18:0, 2-18:2) + ADP + H+ | nucleus | - | RHTO_00646 | -
PI 4,5-P2 phospholipase C (1-18:0, 2-18:2), nucleus | 1-phosphatidyl-1D-myo-inositol 4,5-bisphosphate (1-18:0, 2-18:2) + H2O -> diglyceride (1-18:0, 2-18:2) + 1D-myo-inositol 1,4,5-trisphosphate + H+ | nucleus | - | RHTO_03876 | -
1-phosphatidyl-1D-myo-inositol 4,5-bisphosphate (1-18:0, 2-18:2) transport, nucleus-cytoplasm | 1-phosphatidyl-1D-myo-inositol 4,5-bisphosphate (1-18:0, 2-18:2) [nucleus] <-> 1-phosphatidyl-1D-myo-inositol 4,5-bisphosphate (1-18:0, 2-18:2) [cytoplasm] | several | - | - | -
1-phosphatidyl-1D-myo-inositol 4,5-bisphosphate (1-18:0, 2-18:2) transport, cell envelope-cytoplasm | 1-phosphatidyl-1D-myo-inositol 4,5-bisphosphate (1-18:0, 2-18:2) [cell envelope] <-> 1-phosphatidyl-1D-myo-inositol 4,5-bisphosphate (1-18:0, 2-18:2) [cytoplasm] | several | - | - | -
1-phosphatidyl-1D-myo-inositol (1-18:0, 2-18:2) transport, ER membrane-vacuolar membrane | 1-phosphatidyl-1D-myo-inositol (1-18:0, 2-18:2) [endoplasmic reticulum membrane] <-> 1-phosphatidyl-1D-myo-inositol (1-18:0, 2-18:2) [vacuolar membrane] | several | - | - | -
phosphatidylinositol 3-kinase (1-18:0, 2-18:2), vacuolar membrane | 1-phosphatidyl-1D-myo-inositol (1-18:0, 2-18:2) + ATP -> 1-phosphatidyl-1D-myo-inositol 3-phosphate (1-18:0, 2-18:2) + H+ + ADP | vacuolar membrane | - | RHTO_00351 and RHTO_02082 | -
PI 3-P 5-kinase (1-18:0, 2-18:2), vacuolar membrane | 1-phosphatidyl-1D-myo-inositol 3-phosphate (1-18:0, 2-18:2) + ATP -> 1-phosphatidyl-1D-myo-inositol 3,5-bisphosphate (1-18:0, 2-18:2) + H+ + ADP | vacuolar membrane | - | RHTO_03528 | -
PI 3,5-P2 phosphatase (1-18:0, 2-18:2), vacuolar membrane | 1-phosphatidyl-1D-myo-inositol 3,5-bisphosphate (1-18:0, 2-18:2) + H2O -> 1-phosphatidyl-1D-myo-inositol 3-phosphate (1-18:0, 2-18:2) + phosphate | vacuolar membrane | - | RHTO_02964 | -
1-phosphatidyl-1D-myo-inositol 3-phosphate (1-18:0, 2-18:2) transport, vacuolar membrane-ER membrane | 1-phosphatidyl-1D-myo-inositol 3-phosphate (1-18:0, 2-18:2) [vacuolar membrane] <-> 1-phosphatidyl-1D-myo-inositol 3-phosphate (1-18:0, 2-18:2) [endoplasmic reticulum membrane] | several | - | - | -
1-phosphatidyl-1D-myo-inositol 3-phosphate (1-18:0, 2-18:2) transport, vacuolar membrane-Golgi membrane | 1-phosphatidyl-1D-myo-inositol 3-phosphate (1-18:0, 2-18:2) [vacuolar membrane] <-> 1-phosphatidyl-1D-myo-inositol 3-phosphate (1-18:0, 2-18:2) [Golgi membrane] | several | - | - | -
PI 3-P phosphatase (1-18:0, 2-18:2), Golgi membrane | 1-phosphatidyl-1D-myo-inositol 3-phosphate (1-18:0, 2-18:2) + H2O -> 1-phosphatidyl-1D-myo-inositol (1-18:0, 2-18:2) + phosphate | Golgi membrane | - | RHTO_02964 | -
1-phosphatidyl-1D-myo-inositol 3,5-bisphosphate (1-18:0, 2-18:2) transport, vacuolar membrane-cell envelope | 1-phosphatidyl-1D-myo-inositol 3,5-bisphosphate (1-18:0, 2-18:2) [vacuolar membrane] <-> 1-phosphatidyl-1D-myo-inositol 3,5-bisphosphate (1-18:0, 2-18:2) [cell envelope] | several | - | - | -
PI 3,5-P2 phosphatase (1-18:0, 2-18:2), cell envelope | 1-phosphatidyl-1D-myo-inositol 3,5-bisphosphate (1-18:0, 2-18:2) + H2O -> 1-phosphatidyl-1D-myo-inositol 3-phosphate (1-18:0, 2-18:2) + phosphate | cell envelope | - | RHTO_02964 | -
PI 3-P phosphatase (1-18:0, 2-18:2), cell envelope | 1-phosphatidyl-1D-myo-inositol 3-phosphate (1-18:0, 2-18:2) + H2O -> 1-phosphatidyl-1D-myo-inositol (1-18:0, 2-18:2) + phosphate | cell envelope | - | RHTO_02964 | -
1-phosphatidyl-1D-myo-inositol 3,5-bisphosphate (1-18:0, 2-18:2) transport, vacuolar membrane-cytoplasm | 1-phosphatidyl-1D-myo-inositol 3,5-bisphosphate (1-18:0, 2-18:2) [vacuolar membrane] <-> 1-phosphatidyl-1D-myo-inositol 3,5-bisphosphate (1-18:0, 2-18:2) [cytoplasm] | several | - | - | -
phosphatidylinositol 4-kinase (1-18:0, 2-18:2), vacuolar membrane | 1-phosphatidyl-1D-myo-inositol (1-18:0, 2-18:2) + ATP -> 1-phosphatidyl-1D-myo-inositol 4-phosphate (1-18:0, 2-18:2) + H+ + ADP | vacuolar membrane | - | RHTO_02338 | -
1-phosphatidyl-1D-myo-inositol (1-18:0, 2-18:2) [endoplasmic reticulum membrane] SLIME rxn | 1-phosphatidyl-1D-myo-inositol (1-18:0, 2-18:2) [endoplasmic reticulum membrane] -> 0.28044 C18:2 chain [cytoplasm] + 0.8631 1-phosphatidyl-1D-myo-inositol backbone [cytoplasm] + 0.28448 C18:0 chain [cytoplasm] | several | - | - | -
1-phosphatidyl-1D-myo-inositol 4,5-bisphosphate (1-18:0, 2-18:2) transport, cell envelope-ER membrane | 1-phosphatidyl-1D-myo-inositol 4,5-bisphosphate (1-18:0, 2-18:2) [cell envelope] <-> 1-phosphatidyl-1D-myo-inositol 4,5-bisphosphate (1-18:0, 2-18:2) [endoplasmic reticulum membrane] | several | - | - | -
PS synthase (1-18:0, 2-18:2), ER membrane | CDP-diacylglycerol (1-18:0, 2-18:2) + L-serine -> phosphatidyl-L-serine (1-18:0, 2-18:2) + H+ + CMP | endoplasmic reticulum membrane | - | RHTO_00574 | -
phosphatidyl-L-serine (1-18:0, 2-18:2) transport, ER membrane-cell envelope | phosphatidyl-L-serine (1-18:0, 2-18:2) [endoplasmic reticulum membrane] <-> phosphatidyl-L-serine (1-18:0, 2-18:2) [cell envelope] | several | - | - | -
PS phospholipase B (1-18:0, 2-18:2), cell envelope | phosphatidyl-L-serine (1-18:0, 2-18:2) + H2O -> linoleate + H+ + 1-acylglycerophosphoserine (18:0) | cell envelope | - | RHTO_04785 | -
phosphatidyl-L-serine (1-18:0, 2-18:2) transport, ER membrane-mitochondrial membrane | phosphatidyl-L-serine (1-18:0, 2-18:2) [endoplasmic reticulum membrane] <-> phosphatidyl-L-serine (1-18:0, 2-18:2) [mitochondrial membrane] | several | - | - | -
PS decarboxylase (1-18:0, 2-18:2), mitochondrial membrane | phosphatidyl-L-serine (1-18:0, 2-18:2) + H+ -> phosphatidylethanolamine (1-18:0, 2-18:2) + carbon dioxide | mitochondrial membrane | - | RHTO_07994 | -
phosphatidyl-L-serine (1-18:0, 2-18:2) transport, ER membrane-vacuolar membrane | phosphatidyl-L-serine (1-18:0, 2-18:2) [endoplasmic reticulum membrane] <-> phosphatidyl-L-serine (1-18:0, 2-18:2) [vacuolar membrane] | several | - | - | -
PS decarboxylase (1-18:0, 2-18:2), vacuolar membrane | phosphatidyl-L-serine (1-18:0, 2-18:2) + H+ -> phosphatidylethanolamine (1-18:0, 2-18:2) + carbon dioxide | vacuolar membrane | - | RHTO_01587 or RHTO_03399 | -
phosphatidyl-L-serine (1-18:0, 2-18:2) [endoplasmic reticulum membrane] SLIME rxn | phosphatidyl-L-serine (1-18:0, 2-18:2) [endoplasmic reticulum membrane] -> 0.28044 C18:2 chain [cytoplasm] + 0.78804 phosphatidyl-L-serine backbone [endoplasmic reticulum membrane] + 0.28448 C18:0 chain [cytoplasm] | several | - | - | -
dihydroxyacetone phosphate acyltransferase (18:0), lipid particle | dihydroxyacetone phosphate + stearoyl-CoA -> coenzyme A + acylglycerone phosphate (18:0) | lipid particle | - | RHTO_04314 | -
acyl dhap reductase (18:0), lipid particle | H+ + acylglycerone phosphate (18:0) + NADPH -> 1-acyl-sn-glycerol 3-phosphate (18:0) + NADP(+) | lipid particle | - | RHTO_03193 | -
NADP(+) transport, cytoplasm-lipid particle | NADP(+) [cytoplasm] <-> NADP(+) [lipid particle] | several | - | - | -
stearoyl-CoA transport, cytoplasm-lipid particle | stearoyl-CoA [cytoplasm] <-> stearoyl-CoA [lipid particle] | several | - | - | -
triglyceride (1-18:0, 2-18:1, 3-16:0) [endoplasmic reticulum membrane] SLIME rxn | triglyceride (1-18:0, 2-18:1, 3-16:0) [endoplasmic reticulum membrane] -> 0.86141 triglyceride backbone [cytoplasm] + 0.25642 C16:0 chain [cytoplasm] + 0.28448 C18:0 chain [cytoplasm] + 0.28246 C18:1 chain [cytoplasm] | several | - | - | -
oleoyl-CoA transport, cytoplasm-lipid particle | oleoyl-CoA [cytoplasm] <-> oleoyl-CoA [lipid particle] | several | - | - | -
PC phospholipase B (1-16:0, 2-18:1), ER membrane | H2O + phosphatidylcholine (1-16:0, 2-18:1) -> H+ + oleate + 1-acylglycerophosphocholine (16:0) | endoplasmic reticulum membrane | - | RHTO_01001 | -
phosphatidylcholine (1-16:0, 2-18:1) transport, ER membrane-lipid particle | phosphatidylcholine (1-16:0, 2-18:1) [endoplasmic reticulum membrane] <-> phosphatidylcholine (1-16:0, 2-18:1) [lipid particle] | several | - | - | -
phosphatidylcholine (1-16:0, 2-18:1) transport, ER membrane-mitochondrial membrane | phosphatidylcholine (1-16:0, 2-18:1) [endoplasmic reticulum membrane] <-> phosphatidylcholine (1-16:0, 2-18:1) [mitochondrial membrane] | several | - | - | -
phosphatidylcholine (1-16:0, 2-18:1) transport, ER membrane-cell envelope | phosphatidylcholine (1-16:0, 2-18:1) [endoplasmic reticulum membrane] <-> phosphatidylcholine (1-16:0, 2-18:1) [cell envelope] | several | - | - | -
PC phospholipase B (1-16:0, 2-18:1), cell envelope | H2O + phosphatidylcholine (1-16:0, 2-18:1) -> H+ + 1-acylglycerophosphocholine (16:0) + oleate | cell envelope | - | RHTO_04785 | -
PC phospholipase D (1-16:0, 2-18:1), cell envelope | H2O + phosphatidylcholine (1-16:0, 2-18:1) -> choline + H+ + phosphatidate (1-16:0, 2-18:1) | cell envelope | - | RHTO_04526 or RHTO_05769 | -
phosphatidate (1-16:0, 2-18:1) transport, cell envelope-ER membrane | phosphatidate (1-16:0, 2-18:1) [cell envelope] <-> phosphatidate (1-16:0, 2-18:1) [endoplasmic reticulum membrane] | several | - | - | -
phosphatidate (1-16:0, 2-18:1) transport, ER membrane-mitochondrial membrane | phosphatidate (1-16:0, 2-18:1) [endoplasmic reticulum membrane] <-> phosphatidate (1-16:0, 2-18:1) [mitochondrial membrane] | several | - | - | -
phosphatidate (1-16:0, 2-18:1) transport, ER membrane-Golgi membrane | phosphatidate (1-16:0, 2-18:1) [endoplasmic reticulum membrane] <-> phosphatidate (1-16:0, 2-18:1) [Golgi membrane] | several | - | - | -
phosphatidate (1-16:0, 2-18:1) transport, ER membrane-vacuolar membrane | phosphatidate (1-16:0, 2-18:1) [endoplasmic reticulum membrane] <-> phosphatidate (1-16:0, 2-18:1) [vacuolar membrane] | several | - | - | -
PA phosphatase (1-16:0, 2-18:1), vacuolar membrane | H2O + phosphatidate (1-16:0, 2-18:1) -> phosphate + diglyceride (1-16:0, 2-18:1) | vacuolar membrane | - | RHTO_05653 or RHTO_06122 | -
diglyceride (1-16:0, 2-18:1) transport, ER membrane-vacuolar membrane | diglyceride (1-16:0, 2-18:1) [endoplasmic reticulum membrane] <-> diglyceride (1-16:0, 2-18:1) [vacuolar membrane] | several | - | - | -
PA kinase (1-16:0, 2-18:1), vacuolar membrane | phosphatidate (1-16:0, 2-18:1) + ATP <-> ADP + 1,2-diacylglycerol 3-diphosphate (1-16:0, 2-18:1) | vacuolar membrane | - | - | -
DGPP phosphatase (1-16:0, 2-18:1), vacuolar membrane | H2O + 1,2-diacylglycerol 3-diphosphate (1-16:0, 2-18:1) -> phosphate + phosphatidate (1-16:0, 2-18:1) + H+ | vacuolar membrane | - | RHTO_06122 | -
phosphatidylcholine (1-16:0, 2-18:1) [endoplasmic reticulum membrane] SLIME rxn | phosphatidylcholine (1-16:0, 2-18:1) [endoplasmic reticulum membrane] -> 0.74407 phosphatidylcholine backbone [cytoplasm] + 0.25642 C16:0 chain [cytoplasm] + 0.28246 C18:1 chain [cytoplasm] | several | - | - | -
phosphatidylethanolamine (1-16:0, 2-18:1) transport, vacuolar membrane-ER membrane | phosphatidylethanolamine (1-16:0, 2-18:1) [vacuolar membrane] <-> phosphatidylethanolamine (1-16:0, 2-18:1) [endoplasmic reticulum membrane] | several | - | - | -
phosphatidylethanolamine (1-16:0, 2-18:1) transport, ER membrane-cell envelope | phosphatidylethanolamine (1-16:0, 2-18:1) [endoplasmic reticulum membrane] <-> phosphatidylethanolamine (1-16:0, 2-18:1) [cell envelope] | several | - | - | -
PE phospholipase B (1-16:0, 2-18:1), cell envelope | H2O + phosphatidylethanolamine (1-16:0, 2-18:1) -> H+ + oleate + 1-acylglycerophosphoethanolamine (16:0) | cell envelope | - | RHTO_04785 | -
phosphatidylethanolamine (1-16:0, 2-18:1) [endoplasmic reticulum membrane] SLIME rxn | phosphatidylethanolamine (1-16:0, 2-18:1) [endoplasmic reticulum membrane] -> 0.71799 phosphatidylethanolamine backbone [cytoplasm] + 0.25642 C16:0 chain [cytoplasm] + 0.28246 C18:1 chain [cytoplasm] | several | - | - | -
phosphatidyl-L-serine (1-16:0, 2-18:1) transport, ER membrane-vacuolar membrane | phosphatidyl-L-serine (1-16:0, 2-18:1) [endoplasmic reticulum membrane] <-> phosphatidyl-L-serine (1-16:0, 2-18:1) [vacuolar membrane] | several | - | - | -
PS decarboxylase (1-16:0, 2-18:1), vacuolar membrane | H+ + phosphatidyl-L-serine (1-16:0, 2-18:1) -> carbon dioxide + phosphatidylethanolamine (1-16:0, 2-18:1) | vacuolar membrane | - | RHTO_01587 or RHTO_03399 | -
phosphatidyl-L-serine (1-16:0, 2-18:1) transport, ER membrane-cell envelope | phosphatidyl-L-serine (1-16:0, 2-18:1) [endoplasmic reticulum membrane] <-> phosphatidyl-L-serine (1-16:0, 2-18:1) [cell envelope] | several | - | - | -
PS phospholipase B (1-16:0, 2-18:1), cell envelope | H2O + phosphatidyl-L-serine (1-16:0, 2-18:1) -> H+ + oleate + 1-acylglycerophosphoserine (16:0) | cell envelope | - | RHTO_04785 | -
phosphatidyl-L-serine (1-16:0, 2-18:1) [endoplasmic reticulum membrane] SLIME rxn | phosphatidyl-L-serine (1-16:0, 2-18:1) [endoplasmic reticulum membrane] -> 0.762 phosphatidyl-L-serine backbone [endoplasmic reticulum membrane] + 0.25642 C16:0 chain [cytoplasm] + 0.28246 C18:1 chain [cytoplasm] | several | - | - | -
PI synthase (1-16:0, 2-18:1), ER membrane | CDP-diacylglycerol (1-16:0, 2-18:1) + myo-inositol -> H+ + CMP + 1-phosphatidyl-1D-myo-inositol (1-16:0, 2-18:1) | endoplasmic reticulum membrane | - | RHTO_02741 | -
1-phosphatidyl-1D-myo-inositol (1-16:0, 2-18:1) transport, cytoplasm-ER membrane | 1-phosphatidyl-1D-myo-inositol (1-16:0, 2-18:1) [cytoplasm] <-> 1-phosphatidyl-1D-myo-inositol (1-16:0, 2-18:1) [endoplasmic reticulum membrane] | several | - | - | -
1-phosphatidyl-1D-myo-inositol (1-16:0, 2-18:1) transport, ER membrane-Golgi membrane | 1-phosphatidyl-1D-myo-inositol (1-16:0, 2-18:1) [endoplasmic reticulum membrane] <-> 1-phosphatidyl-1D-myo-inositol (1-16:0, 2-18:1) [Golgi membrane] | several | - | - | -
phosphatidylinositol 4-kinase (1-16:0, 2-18:1), Golgi membrane | ATP + 1-phosphatidyl-1D-myo-inositol (1-16:0, 2-18:1) -> H+ + ADP + 1-phosphatidyl-1D-myo-inositol 4-phosphate (1-16:0, 2-18:1) | Golgi membrane | - | (RHTO_04987 and RHTO_02780) or RHTO_03971 | -
PI 4-P phosphatase (1-16:0, 2-18:1), Golgi membrane | H2O + 1-phosphatidyl-1D-myo-inositol 4-phosphate (1-16:0, 2-18:1) -> phosphate + 1-phosphatidyl-1D-myo-inositol (1-16:0, 2-18:1) | Golgi membrane | - | RHTO_03093 or RHTO_06596 | -
IPC synthase (PI (1-16:0, 2-18:1) ceramide-1 (C24)) | ceramide-1 (C24) [Golgi] + 1-phosphatidyl-1D-myo-inositol (1-16:0, 2-18:1) [Golgi membrane] -> inositol-P-ceramide A (C24) [Golgi] + diglyceride (1-16:0, 2-18:1) [Golgi membrane] | several | - | RHTO_02119 and RHTO_06200 | -
diglyceride (1-16:0, 2-18:1) transport, ER membrane-Golgi membrane | diglyceride (1-16:0, 2-18:1) [endoplasmic reticulum membrane] <-> diglyceride (1-16:0, 2-18:1) [Golgi membrane] | several | - | - | -
IPC synthase (PI (1-16:0, 2-18:1) ceramide-1 (C26)) | ceramide-1 (C26) [Golgi] + 1-phosphatidyl-1D-myo-inositol (1-16:0, 2-18:1) [Golgi membrane] -> inositol-P-ceramide A (C26) [Golgi] + diglyceride (1-16:0, 2-18:1) [Golgi membrane] | several | - | RHTO_02119 and RHTO_06200 | -
1-phosphatidyl-1D-myo-inositol (1-16:0, 2-18:1) transport, ER membrane-vacuolar membrane | 1-phosphatidyl-1D-myo-inositol (1-16:0, 2-18:1) [endoplasmic reticulum membrane] <-> 1-phosphatidyl-1D-myo-inositol (1-16:0, 2-18:1) [vacuolar membrane] | several | - | - | -
phosphatidylinositol 4-kinase (1-16:0, 2-18:1), vacuolar membrane | ATP + 1-phosphatidyl-1D-myo-inositol (1-16:0, 2-18:1) -> H+ + ADP + 1-phosphatidyl-1D-myo-inositol 4-phosphate (1-16:0, 2-18:1) | vacuolar membrane | - | RHTO_02338 | -
phosphatidylinositol 3-kinase (1-16:0, 2-18:1), vacuolar membrane | ATP + 1-phosphatidyl-1D-myo-inositol (1-16:0, 2-18:1) -> H+ + ADP + 1-phosphatidyl-1D-myo-inositol 3-phosphate (1-16:0, 2-18:1) | vacuolar membrane | - | RHTO_00351 and RHTO_02082 | -
PI 3-P 5-kinase (1-16:0, 2-18:1), vacuolar membrane | ATP + 1-phosphatidyl-1D-myo-inositol 3-phosphate (1-16:0, 2-18:1) -> H+ + ADP + 1-phosphatidyl-1D-myo-inositol 3,5-bisphosphate (1-16:0, 2-18:1) | vacuolar membrane | - | RHTO_03528 | -
PI 3,5-P2 phosphatase (1-16:0, 2-18:1), vacuolar membrane | H2O + 1-phosphatidyl-1D-myo-inositol 3,5-bisphosphate (1-16:0, 2-18:1) -> phosphate + 1-phosphatidyl-1D-myo-inositol 3-phosphate (1-16:0, 2-18:1) | vacuolar membrane | - | RHTO_02964 | -
1-phosphatidyl-1D-myo-inositol 3-phosphate (1-16:0, 2-18:1) transport, vacuolar membrane-ER membrane | 1-phosphatidyl-1D-myo-inositol 3-phosphate (1-16:0, 2-18:1) [vacuolar membrane] <-> 1-phosphatidyl-1D-myo-inositol 3-phosphate (1-16:0, 2-18:1) [endoplasmic reticulum membrane] | several | - | - | -
1-phosphatidyl-1D-myo-inositol 3-phosphate (1-16:0, 2-18:1) transport, vacuolar membrane-Golgi membrane | 1-phosphatidyl-1D-myo-inositol 3-phosphate (1-16:0, 2-18:1) [vacuolar membrane] <-> 1-phosphatidyl-1D-myo-inositol 3-phosphate (1-16:0, 2-18:1) [Golgi membrane] | several | - | - | -